One subsystem of The Consensus Genome-Scale Metabolic Model of Yeast (SystemsBioinformatics/pub-data), a genome-scale metabolic model of Saccharomyces cerevisiae S288C: 30 reactions and 26 genes.

reaction | equation | compartment | EC | gene rule | PMID
1-pyrroline-5-carboxylate dehydrogenase | 1-pyrroline-5-carboxylate + 2 H2O + NAD <=> H+ + L-glutamate + NADH | mitochondrion | 1.2.1.88 | PUT2 | -
aspartate transaminase | L-glutamate + oxaloacetate => 2-oxoglutarate + L-aspartate | mitochondrion | 2.6.1.1 | AAT1 | -
L-alanine transaminase | 2-oxoglutarate + L-alanine <=> L-glutamate + pyruvate | mitochondrion | 2.6.1.2 | ALT1 | -
L-erythro-4-hydroxyglutamate:2-oxoglutarate aminotransferase | 2-oxoglutarate + erythro-4-hydroxy-L-glutamic acid => 4-hydroxy-2-oxoglutarate + L-glutamate | mitochondrion | 2.6.1.1 | AAT1 | -
adenylosuccinate lyase (AICAR) | 5'-phosphoribosyl-4-(N-succinocarboxamide)-5-aminoimidazole => AICAR + fumarate | cytoplasm | 4.3.2.2 | ADE13 | -
adenylosuccinate lyase | adenylo-succinate <=> AMP + fumarate | cytoplasm | 4.3.2.2 | ADE13 | -
argininosuccinate lyase | (N(omega)-L-arginino)succinic acid <=> fumarate + L-arginine | cytoplasm | 4.3.2.1 | ARG4 | -
alanine glyoxylate aminotransferase | glyoxylate + L-alanine => L-glycine + pyruvate | cytoplasm | 2.6.1.44 | AGX1 | -
L-1-pyrroline-3-hydroxy-5-carboxylate dehydrogenase | 1-pyrroline-3-hydroxy-5-carboxylic acid + 2 H2O + NAD <=> erythro-4-hydroxy-L-glutamic acid + H+ + NADH | mitochondrion | 1.2.1.88 | PUT2 | -
L-4-hydroxyglutamate semialdehyde dehydrogenase | H2O + L-4-hydroxyglutamic semialdehyde + NAD <=> erythro-4-hydroxy-L-glutamic acid + 2 H+ + NADH | mitochondrion | 1.2.1.88 | PUT2 | -
4-aminobutyrate transaminase | 2-oxoglutarate + gamma-aminobutyrate => L-glutamate + succinic semialdehyde | cytoplasm | 2.6.1.19 | UGA1 | -
aspartate transaminase | 2-oxoglutarate + L-aspartate <=> L-glutamate + oxaloacetate | cytoplasm | 2.6.1.1 | AAT2 | -
glutamate decarboxylase | H+ + L-glutamate => carbon dioxide + gamma-aminobutyrate | cytoplasm | 4.1.1.15 | GAD1 | -
glutamate dehydrogenase (NAD) | H2O + L-glutamate + NAD => 2-oxoglutarate + ammonium + H+ + NADH | cytoplasm | 1.4.1.2 | GDH2 | -
glutamate dehydrogenase (NADP) | 2-oxoglutarate + ammonium + H+ + NADPH => H2O + L-glutamate + NADP(+) | cytoplasm | 1.4.1.4 | GDH3 or GDH1 | -
glutamine synthetase | ammonium + ATP + L-glutamate => ADP + H+ + L-glutamine + phosphate | cytoplasm | 6.3.1.2 | GLN1 | -
asparagine synthase (glutamine-hydrolysing) | ATP + H2O + L-aspartate + L-glutamine => AMP + diphosphate + H+ + L-asparagine + L-glutamate | cytoplasm | 6.3.5.4 | ASN2 or ASN1 | -
L-asparaginase | H2O + L-asparagine => ammonium + L-aspartate | cytoplasm | 3.5.1.1 | ASP1 | -
adenylosuccinate synthase | GTP + IMP + L-aspartate => adenylo-succinate + GDP + 2 H+ + phosphate | cytoplasm | 6.3.4.4 | ADE12 | -
argininosuccinate synthase | ATP + L-aspartate + L-citrulline <=> (N(omega)-L-arginino)succinic acid + AMP + diphosphate + H+ | cytoplasm | 6.3.4.5 | ARG1 | -
aspartate carbamoyltransferase | carbamoyl phosphate + L-aspartate => H+ + N-carbamoyl-L-aspartate + phosphate | cytoplasm | 2.1.3.2, 6.3.5.5 | URA2 | -
carbamoyl-phosphate synthase (glutamine-hydrolysing) | 2 ATP + bicarbonate + H2O + L-glutamine => 2 ADP + carbamoyl phosphate + 2 H+ + L-glutamate + phosphate | cytoplasm | 2.1.3.2, 6.3.5.5 | URA2 and CPA2 and CPA1 | -
glutamate synthase (NADH2) | 2-oxoglutarate + H+ + L-glutamine + NADH => 2 L-glutamate + NAD | cytoplasm | 1.4.1.14 | GLT1 | - Closed in the default model.
glutamine-fructose-6-phosphate transaminase | D-fructose 6-phosphate + L-glutamine => alpha-D-glucosamine 6-phosphate + L-glutamate | cytoplasm | 2.6.1.16 | YMR084W or GFA1 | -
phosphoribosylpyrophosphate amidotransferase | H2O + L-glutamine + PRPP => 5-phosphoribosylamine + diphosphate + L-glutamate | cytoplasm | 2.4.2.14 | ADE4 | -
succinate-semialdehyde dehydrogenase (NADP) | H2O + NADP(+) + succinic semialdehyde => 2 H+ + NADPH + succinate | cytoplasm | 1.2.1.16 | UGA2 | -
L-erythro-4-hydroxyglutamate:2-oxoglutarate aminotransferase | 2-oxoglutarate + erythro-4-hydroxy-L-glutamic acid => 4-hydroxy-2-oxoglutarate + L-glutamate | cytoplasm | 2.6.1.1 | AAT2 | -
aspartate transaminase | 2-oxoglutarate + L-aspartate <=> L-glutamate + oxaloacetate | peroxisome | 2.6.1.1 | AAT2 | -
tyrosine transaminase | 3-(4-hydroxyphenyl)pyruvate + L-glutamate => 2-oxoglutarate + L-tyrosine | peroxisome | 2.6.1.1 | AAT2 | -
L-erythro-4-hydroxyglutamate:2-oxoglutarate aminotransferase | 2-oxoglutarate + erythro-4-hydroxy-L-glutamic acid => 4-hydroxy-2-oxoglutarate + L-glutamate | peroxisome | 2.6.1.1 | AAT2 | -

Subsystem: Alanine, aspartate and glutamate metabolism